scoGEM_before_transporter_addition (Sco-GEM): Phenylalanine metabolism
Organism: Streptomyces coelicolor A3(2)
6 reactions and 12 genes.
The model file names no subsystems; reactions are grouped by the subsystem or pathway that their identifiers have in BiGG, VMH, KEGG or MetaCyc, so a group may be only a fragment of its pathway.

1. 2-oxopent-4-enoate hydratase (OP4ENH3), EC 4.2.1.80
   H2O + 2-oxopent-4-enoate <=> 4-hydroxy-2-ketovalerate  (cytoplasm)
   Genes: SCP1299 or SCP155c
   KEGG R02601

2. cyclase (HOPNTAL3), EC 4.1.3.39
   4-hydroxy-2-ketovalerate <=> Acetaldehyde + Pyruvate  (cytoplasm)
   Genes: SCO2048 or SCP1301 or SCP153c
   KEGG R00750

3. L-Phenylalanine carboxy-lyase (PHYCBOXL), EC 4.1.1.53
   H+ + L-Phenylalanine => CO2 + Phenethylamine  (cytoplasm)
   KEGG R00699

4. Phenethylamine oxidase (PEAMNO), EC 1.4.3.6
   H2O + O2 + Phenethylamine => Hydrogen peroxide + Ammonium + Phenylacetaldehyde  (cytoplasm)
   KEGG R02613

5. phenylpropanoate:NAD+ delta2-oxidoreductase (PPNAD2OR), EC 1.3.1.31
   NAD+ + 3-phenylpropanoate <=> trans-cinnamate + H+ + NADH  (cytoplasm)
   Genes: SCO4297 or SCO7066
   KEGG R02252

6. cinnamate dioxygenase (CINNDOX), EC 1.14.12.19
   trans-cinnamate + H+ + NADH + O2 => NAD+ + (2E)-3-(5,6-dihydroxycyclohexa-1,3-dien-1-yl)prop-2-enoate  (cytoplasm)
   Genes: SCO1923 or SCO2106 or SCO2469 or SCO6039 or SCO7117
   KEGG R06783